EMBL GEMs Caecibacter massiliensis Marseille P2974: Exchange and demand reactions
Organism: Caecibacter massiliensis Marseille P2974
127 reactions.

Boundary reactions, extracellular space, both ways: (S)-Propane-1,2-diol; D-Glucose; H2O; H+; 2-Phosphoglycolate; L-Leucine; 3'-AMP; 3-Oxoadipate; 4-Aminobenzoate; L-Alanine; Chloride; L Arabinitol; Acetoacetate; Acetaldehyde; Choline; Phosphate; Ammonium; Adenine; L-Malate; D-Alanyl-D-alanine; L-Asparagine; D-Alanine; L-Glutamine; Glycine; L-Serine; L-Arginine; Cys-Gly; Maltose; Fe3+; L-Lysine; Ornithine; Potassium; L-Proline; Beta-Alanine; Benzoate; Calcium; 1,5-Diaminopentane; Citrate; Magnesium; Mn2+; Co2+; Zinc; Succinate; CO2; Cytosine; Cu2+; O2; L-Glutamate; D-Lactate; D-Serine; Phosphoethanolamine KDO(2)-lipid (A); D-Galacturonate; Fe2+; Enterochelin; Fe-enterobactin; Folate; D-Fructose; D-Fructuronate; L-Fucose; Sn-Glycero-3-phosphoethanolamine; Glycerophosphoglycerol; D-Galactonate; D-Galactarate; Galactitol; D-Glucosamine; Reduced glutathione; D-Gluconate; D Gluconate; D-Glucarate; D-Glucuronate; 4-Amino-4-deoxy-L-arabinose modified core oligosaccharide lipid A (G. metallireducens, variant 1); 4-Amino-4-deoxy-L-arabinose modified core oligosaccharide lipid A (G. metallireducens, variant 2); Oxidized glutathione; Hydrogen peroxide; Guanine; Hydrogen sulfide; Protoheme; L-Histidine; 4-Hydroxyphenylacetate; 3-(3-hydroxy-phenyl)propionate; Taurine; L-Isoleucine; Myo-Inositol; KDO(2)-lipid IV(A); KDO(2)-lipid (A); L-Lactate; Two linked disacharide pentapeptide murein units (uncrosslinked, middle of chain); Two disacharide linked murein units, pentapeptide crosslinked tetrapeptide (A2pm->D-ala) (middle of chain); Two disacharide linked murein units, pentapeptide corsslinked tripeptide (A2pm->A2pm) (middle of chain); Three linked disacharide pentapeptide murein units (uncrosslinked, middle of chain); Three disacharide linked murein units (pentapeptide crosslinked tetrapeptide (A2pm->D-ala) tetrapeptide corsslinked tetrapeptide (A2pm->D-ala)) (middle of chain); Two disacharide linked murein units, tetrapeptide corsslinked tetrapeptide (A2pm->D-ala) (middle of chain); Three disacharide linked murein units (tetrapeptide crosslinked tetrapeptide (A2pm->D-ala) & tetrapeptide corsslinked tetrapeptide (A2pm->D-ala)) (middle of chain); Two linked disacharide pentapeptide and tetrapeptide murein units (uncrosslinked, middle of chain); Two linked disacharide tetrapeptide murein units (uncrosslinked, middle of chain); Two linked disacharide tetrapeptide and tripeptide murein units (uncrosslinked, middle of chain); Two linked disacharide pentapeptide and tripeptide murein units (uncrosslinked, middle of chain); Melibiose; L-Methionine; L Methionine S oxide; Molybdate; Undecaprenyl-diphospho-N-acetylmuramoyl-(N-acetylglucosamine)-L-ala-D-glu-meso-2,6-diaminopimeloyl-D-ala-D-ala; Undecaprenyl diphosphate; NMN; Nitrite; Nitrate; Propionate (n-C3:0); Putrescine; Sulfate; Urate; L-Valine; Raffinose; Spermidine; Salmochelin-S4-Fe-III; Salmochelin-S4; D-Sorbitol; Sulfur; Sucrose; L-tartrate; Thiamin; Uracil; Xanthine; D-Xylose.
Boundary reactions, cytosol, leaves the system: 4-Hydroxy-benzyl alcohol; 5'-deoxyribose; Molybdate; Siroheme.